Path2Models BMID000000140369: beta-Alanine metabolism
Organism: Photobacterium profundum SS9
8 reactions and 8 genes.
The model assigns no subsystems; reactions are grouped by the KEGG pathway of their KEGG reaction, so a group may be only a fragment of its pathway. Arrows are two-way because the pipeline did not curate directions.

- H2O + 5,6-dihydrouracil <=> H(+) + N-carbamoyl-beta-alaninate in the intracellular. 5,6-Dihydrouracil amidohydrolase (EC 3.5.2.2), encoded by PBPRA1991.
- H2O + 4-ammoniobutanal + NAD(+) <=> 2 H(+) + NADH(2-) + 4-aminobutanoate in the intracellular. 4-aminobutanal:NAD+ 1-oxidoreductase (EC 1.2.1.-, 1.2.1.19, 1.2.1.3), encoded by PBPRB0309.
- CoA + 3-oxopropanoate + NAD(+) <=> NADH(2-) + CO(2) + acetyl-CoA(4-) in the intracellular. 3-Oxopropanoate:NAD+ oxidoreductase (decarboxylating, CoA-acetylating) (EC 1.2.1.-, 1.2.1.18, 1.2.1.27), encoded by PBPRB0478 or PBPRB1111.
- CO(2) + acetyl-CoA(4-) + NADPH <=> CoA + 3-oxopropanoate + NADP(+) in the intracellular. 3-Oxopropanoate:NADP+ oxidoreductase (decarboxylating, CoA-acetylating) (EC 1.2.1.-, 1.2.1.18), encoded by PBPRB0478 or PBPRB1111.
- H(+) + L-aspartate(1-) <=> CO(2) + beta-alanine zwitterion in the intracellular. L-aspartate 1-carboxy-lyase (beta-alanine-forming) (EC 4.1.1.11, 4.1.1.15), encoded by PBPRA1498.
- H(+) + diphosphate(3-) + AMP + (R)-pantothenate <=> beta-alanine zwitterion + ATP + (R)-pantoate in the intracellular. (R)-Pantoate:beta-alanine ligase (AMP-forming) (EC 6.3.2.1), encoded by PBPRA3176.
- H2O + 3-ammoniopropanal + NAD(+) <=> 2 H(+) + NADH(2-) + beta-alanine zwitterion in the intracellular. 3-aminopropanal:NAD+ oxidoreductase (EC 1.2.1.-, 1.2.1.19, 1.2.1.3, 1.2.1.5, 1.2.1.8), encoded by PBPRB0309.
- H2O + acryloyl-CoA(4-) <=> 3-hydroxypropanoyl-CoA(4-) in the intracellular. 3-Hydroxypropionyl-CoA hydro-lyase (EC 4.2.1.116, 4.2.1.17), encoded by PBPRA0064 or PBPRA0962.

Genes: PBPRA1991, PBPRB0309, PBPRA0064, PBPRA0962, PBPRB0478, PBPRB1111, PBPRA3176, PBPRA1498